Path2Models BMID000000140565: Biotin metabolism
Organism: Yersinia enterocolitica subsp. palearctica serotype O:9 / biotype 3 (strain 105.5R(r))
16 reactions and 18 genes.
The model assigns no subsystems; reactions are grouped by the KEGG pathway of their KEGG reaction, so a group may be only a fragment of its pathway. Arrows are two-way because the pipeline did not curate directions.

reaction | equation | compartment | EC | gene rule | PMID
Biotinyl-5'-AMP:apo-[carboxylase] ligase (AMP-forming) | H(+) + AMP + Holo-[carboxylase] <=> biotinyl-5'-AMP + Apo-[carboxylase] | intracellular | 6.3.4.10, 6.3.4.11, 6.3.4.15, 6.3.4.9 | YE105_C0278 | -
biotin:CoA ligase (AMP-forming) | H(+) + ATP + biotin <=> diphosphate(3-) + biotinyl-5'-AMP | intracellular | 6.2.1.11, 6.3.4.10, 6.3.4.11, 6.3.4.15, 6.3.4.9 | YE105_C0278 | -
7,8-Diaminononanoate:carbon-dioxide cyclo-ligase | 3 H(+) + dethiobiotin(1-) + ADP + phosphate <=> 7,8-diaminononanoate cation + CO(2) + ATP | intracellular | 6.3.3.3 | YE105_C1375 or YE105_C2185 | -
6-Carboxyhexanoyl-CoA:L-alanine C-carboxyhexanoyltransferase (decarboxylating) | H(+) + L-alanine zwitterion + pimeloyl-CoA(5-) <=> 8-amino-7-oxononanoic acid zwitterion + CoA + CO(2) | intracellular | 2.3.1.47 | YE105_C1373 | -
S-Adenosyl-L-methionine:8-amino-7-oxononanoate aminotransferase | 8-amino-7-oxononanoic acid zwitterion + S-adenosyl-L-methionine <=> 7,8-diaminononanoate cation + S-adenosyl-4-methylthio-2-oxobutanoate | intracellular | 2.6.1.62 | YE105_C1371 | -
RXN-11484.c | 8-amino-7-oxononanoic acid zwitterion + CO(2) + holo-[acyl-carrier protein] <=> Pimelyl-[acyl-carrier protein] + L-alanine zwitterion | intracellular | 2.3.1.47 | YE105_C1373 | -
pimelyl-[acyl-carrier protein] methyl ester hydrolase | Pimelyl-[acyl-carrier protein] + methanol <=> Pimelyl-[acyl-carrier protein] methyl ester + H2O | intracellular | 3.1.1.85 | YE105_C3717 | -
glutaryl-[acp]-methyl-ester:malonyl-[acyl-carrier protein] C-acyltransferase (decarboxylating) | CO(2) + holo-[acyl-carrier protein] + 3-Ketopimeloyl-[acp] methyl ester <=> carboxyacetyl-[acyl-carrier protein] + Glutaryl-[acp] methyl ester | intracellular | 2.3.1.179, 2.3.1.41 | YE105_C2819 or YE105_C0715 or YE105_C2482 or YE105_C2551 or YE105_C3166 | -
S-adenosyl-L-methionine:malonyl-CoA O-methyltransferase | H(+) + S-adenosyl-L-homocysteine + Malonyl-[acp] methyl ester <=> S-adenosyl-L-methionine + carboxyacetyl-[acyl-carrier protein] | intracellular | 2.1.1.197 | YE105_C1374 | -
dethiobiotin:sulfur sulfurtransferase | 2 H(+) + dethiobiotin(1-) + 2 S-adenosyl-L-methionine + 2 e(-) + a sulfur acceptor <=> biotin + 2 5'-deoxyadenosine + 2 L-methionine zwitterion | intracellular | 2.8.1.6 | YE105_C1372 | -
Biotin sulfoxide reductase | H2O + biotin + NADP(+) <=> H(+) + biotinate sulfoxide + NADPH | intracellular | 1.-.-.- | YE105_C0932 | -
malonyl-[acyl-carrier protein]-methyl-ester:malonyl-[acyl-carrier protein] C-acyltransferase | CO(2) + holo-[acyl-carrier protein] + 3-Ketoglutaryl-[acp] methyl ester <=> carboxyacetyl-[acyl-carrier protein] + Malonyl-[acp] methyl ester | intracellular | 2.3.1.179, 2.3.1.41 | YE105_C2819 or YE105_C0715 or YE105_C2482 or YE105_C2551 or YE105_C3166 | -
3-hydroxyglutaryl-[acp]-methyl-ester:NADP+ oxidoreductase | H(+) + NADPH + 3-Ketoglutaryl-[acp] methyl ester <=> NADP(+) + 3-Hydroxyglutaryl-[acp] methyl ester | intracellular | 1.1.1.100 | YE105_C0712 or YE105_C2113 or YE105_C2484 | -
3-hydroxyglutaryl-[acp]-methyl-ester hydro-lyase | H2O + Enoylglutaryl-[acp] methyl ester <=> 3-Hydroxyglutaryl-[acp] methyl ester | intracellular | 4.2.1.59 | YE105_C0981 | -
3-hydroxypimeloyl-[acp]-methyl-ester:NADP+ oxidoreductase | H(+) + NADPH + 3-Ketopimeloyl-[acp] methyl ester <=> NADP(+) + 3-Hydroxypimeloyl-[acp] methyl ester | intracellular | 1.1.1.100 | YE105_C0712 or YE105_C2113 or YE105_C2484 | -
3-hydroxypimeloyl-[acp]-methyl-ester hydro-lyase | H2O + Enoylpimeloyl-[acp] methyl ester <=> 3-Hydroxypimeloyl-[acp] methyl ester | intracellular | 4.2.1.59 | YE105_C0981 | -

Genes: YE105_C0278, YE105_C1372, YE105_C1375, YE105_C2185, YE105_C1371, YE105_C1373, YE105_C3717, YE105_C1374, YE105_C0712, YE105_C2113, YE105_C2484, YE105_C0981, YE105_C2819, YE105_C0715, YE105_C2482, YE105_C2551, YE105_C3166, YE105_C0932